One subsystem of Shen2019 (dwgoblue/SCOOTI), a genome-scale metabolic model of Homo sapiens: 49 reactions and 41 genes.

- H+ + NADPH + O2 -> Hydrogen peroxide + NADP+ in the cytosol. Hydrogen peroxide synthesis (NADPH dependent) (EC 1.6.3.1), encoded by DUOX1 or DUOX2 or DUOX1.
- O2 + Tetrahydrobiopterin + L-Tyrosine -> 3,4-Dihydroxy-L-phenylalanine + Tetrahydrobiopterin-4a-carbinolamine in the cytosol. tyrosine 3-monooxygenase, encoded by TH or TH or TH.
- 3,4-Dihydroxy-L-phenylalanine + H+ -> CO2 + Dopamine in the cytosol. 3-Hydroxy-L-tyrosine carboxy-lyase (EC 4.1.1.28), encoded by DDC.
- Dopamine + H2O + O2 -> 3,4-Dihydroxyphenylacetaldehyde + Hydrogen peroxide + Ammonium in the cytosol. 4-(2-Aminoethyl)-1,2-benzenediol:oxygen oxidoreductase(deaminating)(flavin-containing) (EC 1.4.3.21, 1.4.3.4, 1.4.9.2), encoded by MAOA or AOC3 or AOC1 or AOC2 or AOC2 or MAOB.
- 3,4-Dihydroxyphenylacetaldehyde + H2O + NAD+ -> 3,4-Dihydroxyphenylacetate + 2 H+ + NADH in the cytosol. 3,4-Dihydroxyphenylacetaldehyde:NAD+ oxidoreductase, encoded by ALDH3B1 or ALDH3B2 or ALDH3A1 or ALDH1A3.
- 3,4-Dihydroxyphenylacetate + S-Adenosyl-L-methionine -> S-Adenosyl-L-homocysteine + H+ + Homovanillate in the cytosol. 3,4-Dihydroxyphenylacetate:amet O-methyltransferase (EC 2.1.1.6), encoded by COMT or COMT.
- 3-Methoxy-4-hydroxyphenylacetaldehyde + H2O + NAD+ <-> 2 H+ + Homovanillate + NADH in the cytosol. 3-Methoxy-4-hydroxyphenylacetaldehyde:NAD+ oxidoreductase (EC 1.2.1.5), encoded by ALDH3A1 or ALDH3B1 or ALDH3B2 or ALDH1A3.
- 3,4-Dihydroxyphenylacetaldehyde + H2O + NADP+ <-> 3,4-Dihydroxyphenylacetate + 2 H+ + NADPH in the cytosol. 3,4-Dihydroxyphenylacetaldehyde:NADP+ oxidoreductase, encoded by ALDH3B2 or ALDH3B1 or ALDH3A1.
- L-Ascorbate + Dopamine + O2 -> Dehydroascorbate + H2O + Norepinephrine in the cytosol. dopamine beta-monooxygenase (EC 1.14.17.1), encoded by MOXD1 or DBH.
- H2O + Norepinephrine + O2 -> 3,4-Dihydroxymandelaldehyde + Hydrogen peroxide + Ammonium in the cytosol. 4-[(1R)-2-Amino-1-hydroxyethyl]-1,2-benzenediol:oxygen oxidoreductase(deaminating)(flavin-containing) (EC 1.4.3.4), encoded by MAOA or MAOB.
- 3,4-Dihydroxymandelaldehyde + H+ + NADH <-> 3,4-Dihydroxyphenylethyleneglycol + NAD+ in the cytosol. 3,4-Dihydroxyphenylethyleneglycol:NAD+ oxidoreductase (EC 1.1.1.1), encoded by ADH6 or ADH4 or (ADH1B and ADH1C) or ADH7 or (ADH1B and ADH1A) or ADH5 or ADHFE1 or (ADH1C and ADH1A).
- 3,4-Dihydroxymandelaldehyde + H2O + NAD+ -> 3,4-Dihydroxymandelate + 2 H+ + NADH in the cytosol. 3,4-Dihydroxymandelaldehyde:NAD+ oxidoreductase (EC 1.2.1.5), encoded by ALDH3B1 or ALDH3A1 or ALDH1A3.
- 3,4-Dihydroxymandelaldehyde + H2O + NADP+ <-> 3,4-Dihydroxymandelate + 2 H+ + NADPH in the cytosol. 3,4-Dihydroxymandelaldehyde:NADP+ oxidoreductase, encoded by ALDH3B1 or ALDH3B2.
- S-Adenosyl-L-methionine + Norepinephrine -> Adrenaline + S-Adenosyl-L-homocysteine + H+ in the cytosol. noradrenaline N-methyltransferase (EC 2.1.1.28), encoded by PNMT.
- Adrenaline + H2O + O2 -> 3,4-Dihydroxymandelaldehyde + Hydrogen peroxide + Methylamine in the cytosol. 4-[(1R)-1-Hydroxy-2-(methylamino)ethyl]-1,2-benzenediol:oxygen oxidoreductase(deaminating)(flavin-containing) (EC 1.4.3.4), encoded by MAOA or MAOB.
- H2O + Methylamine + O2 -> Formaldehyde + Hydrogen peroxide + Ammonium in the cytosol. Methylamine oxidase (EC 1.4.3.21, 1.4.3.6), encoded by AOC3 or AOC1 or AOC2 or AOC2.
- Formaldehyde + Reduced glutathione + NAD+ <-> S-Formylglutathione + H+ + NADH in the cytosol. formaldehyde dehydrogenase (EC 1.1.1.284, 1.2.1.1), encoded by ADH5.
- S-Formylglutathione + H2O <-> Formate + Reduced glutathione + H+ in the cytosol. S-Formylglutathione hydralase, encoded by ESD.
- Adrenaline + S-Adenosyl-L-methionine -> S-Adenosyl-L-homocysteine + H+ + Metanephrine in the cytosol. S-Adenosyl-L-methionine:catechol O-methyltransferase (EC 2.1.1.6), encoded by COMTD1.
- Norepinephrine + 3'-Phosphoadenylyl sulfate -> H+ + Sulfate derivative of norepinephrine + Adenosine 3',5'-bisphosphate in the cytosol. Norepinephrine Sulfotransferase, encoded by SULT1A3 or SULT1A3 or SULT1A3.
- S-Adenosyl-L-methionine + Norepinephrine -> S-Adenosyl-L-homocysteine + H+ + L-Normetanephrine in the cytosol. S-Adenosyl-L-methionine:catechol O-methyltransferase (EC 2.1.1.6), encoded by COMT or COMTD1 or COMT.
- H2O + L-Normetanephrine + O2 -> 3-Methoxy-4-hydroxyphenylglycolaldehyde + Hydrogen peroxide + Ammonium in the cytosol. monoamine oxidase (L-Normetanephrine) (EC 1.4.3.4), encoded by MAOA or MAOB.
- 3-Methoxy-4-hydroxyphenylglycolaldehyde + H2O + NAD+ -> 3-Methoxy-4-hydroxymandelate + 2 H+ + NADH in the cytosol. 3-Methoxy-4-hydroxyphenylglycolaldehyde:NAD+ oxidoreductase (EC 1.2.1.5), encoded by ALDH3B2 or ALDH1A3 or ALDH3B1 or ALDH3A1.
- 3-Methoxy-4-hydroxyphenylglycolaldehyde + H2O + NADP+ <-> 3-Methoxy-4-hydroxymandelate + 2 H+ + NADPH in the cytosol. 3-Methoxy-4-hydroxyphenylglycolaldehyde:NADP+ oxidoreductase, encoded by ALDH3B2 or ALDH1A3 or ALDH3B1 or ALDH3A1.
- S-Adenosyl-L-methionine + Dopamine -> 3-Methoxytyramine + S-Adenosyl-L-homocysteine + H+ in the cytosol. Dopamine:amet O-methyltransferase (EC 2.1.1.6), encoded by COMT or COMT.
- 3-Methoxytyramine + H2O + O2 -> 3-Methoxy-4-hydroxyphenylacetaldehyde + Hydrogen peroxide + Ammonium in the cytosol. 3-Methoxytyramine:oxygen oxidoreductase (deaminating) (EC 1.4.3.4), encoded by MAOA or MAOB.
- Dopamine + 3'-Phosphoadenylyl sulfate -> Dopamine 3-O-sulfate + H+ + Adenosine 3',5'-bisphosphate in the cytosol. Dopamine Sulfotransferase (EC 2.8.2.1), encoded by SULT1A2 or SULT1A1 or SULT1A2 or SULT1A3 or SULT1A1 or SULT1A3 or SULT1A1 or SULT1A1 or SULT1A3 or SULT1A1.
- 2 3,4-Dihydroxy-L-phenylalanine + O2 -> 2 Dopaquinone + 2 H2O in the cytosol. Tyrosine:dopa oxidase (dopaquinone producing 2) (EC 1.14.18.1), encoded by TYR.
- Dopaquinone <-> 2-Carboxy-2,3-dihydro-5,6-dihydroxyindole + H+ in the cytosol. Dopaquinone isomerase 1, no gene assigned.
- 2 2-Carboxy-2,3-dihydro-5,6-dihydroxyindole + O2 -> 2 L-Dopachrome + 2 H2O in the cytosol. L-dopachrome isomerase 1, encoded by TYR.
- L-Dopachrome <-> 5,6-Dihydroxyindole-2-carboxylate in the cytosol. Dopachrome tautomerase (EC 5.3.3.12), encoded by DCT.
- 5,6-Dihydroxyindole-2-carboxylate -> Melanin in the cytosol. Tyrosinase, encoded by TYRP1.
- H+ + L-Tyrosine -> CO2 + Tyramine in the cytosol. L-Tyrosine carboxy-lyase (EC 4.1.1.25, 4.1.1.28), encoded by DDC.
- 3'-Phosphoadenylyl sulfate + Tyramine -> H+ + Adenosine 3',5'-bisphosphate + Tyramine O-sulfate in the cytosol. Tyramine Sulfotransferase, encoded by SULT1A1 or SULT1A3 or SULT1A1 or SULT1A1 or SULT1A1 or SULT1A3 or SULT1A1 or SULT1A3.
- H2O + O2 + Tyramine -> 4-Hydroxyphenylacetaldehyde + Hydrogen peroxide + Ammonium in the cytosol. Tyramine:oxygen oxidoreductase(deaminating)(flavin-containing) (cytosol) (EC 1.4.3.21, 1.4.3.22, 1.4.3.4), encoded by MAOA or MAOB.
- 4-Hydroxyphenylacetaldehyde + H2O + NADP+ <-> 4-Hydroxyphenylacetate + 2 H+ + NADPH in the cytosol. 4-Hydroxyphenylacetaldehyde:NADP+ oxidoreductase, encoded by ALDH3B2 or ALDH1A3 or ALDH3B1 or ALDH3A1.
- O2 + 2 L-Tyrosine -> 2 3,4-Dihydroxy-L-phenylalanine in the cytosol. Tyrosine:dopa oxidase (EC 1.14.18.1), encoded by TYR.
- 2-Oxoglutarate + L-Tyrosine <-> 3-(4-Hydroxyphenyl)pyruvate + L-Glutamate in the cytosol. tyrosine transaminase (EC 2.6.1.1, 2.6.1.5, 2.6.1.57), encoded by GOT1.
- 3-(4-Hydroxyphenyl)pyruvate + O2 -> CO2 + Homogentisate in the cytosol. 4-Hydroxyphenylpyruvate:oxygen oxidoreductase (EC 1.13.11.27), encoded by HPD.
- Homogentisate + O2 -> 4-Maleylacetoacetate + H+ in the cytosol. Homogentisate:oxygen 1,2-oxidoreductase (decyclizing) (EC 1.13.11.5), encoded by HGD.
- 4-Maleylacetoacetate -> 4-Fumarylacetoacetate in the cytosol. maleylacetoacetate isomerase (EC 5.2.1.2), encoded by GSTZ1 or GSTZ1 or GSTZ1.
- 4-Fumarylacetoacetate + H2O -> Acetoacetate + Fumarate + H+ in the cytosol. fumarylacetoacetase (EC 3.7.1.2), encoded by FAH.
- 2-Oxoglutarate + L-Tyrosine <-> 3-(4-Hydroxyphenyl)pyruvate + L-Glutamate in the mitochondrion. tyrosine transaminase, mitochondrial, encoded by TAT or GOT2.
- 3-Iodo-L-tyrosine + Iodine -> 3,5-Diiodo-L-tyrosine + H+ + Iodide in the cytosol. Iodide:hydrogen-peroxide oxidoreductase 2 (EC 1.11.1.8), encoded by TPO or TPO or TPO or TPO or TPO.
- 3,5-Diiodo-L-tyrosine + 3-Iodo-L-tyrosine + Hydrogen peroxide -> 2-Aminoacrylate + 2 H2O + Triiodothyronine in the cytosol. Iodide:hydrogen-peroxide oxidoreductase 3 (EC 1.11.1.8), encoded by TPO or TPO or TPO or TPO or TPO.
- 3'-Phosphoadenylyl sulfate + Triiodothyronine -> H+ + Adenosine 3',5'-bisphosphate + Triiodothyronine sulfate in the cytosol. Triiodothyronine Sulfotransferase (EC 2.8.2.1), encoded by SULT1A1 or SULT1A1 or SULT1A1 or SULT1A1 or SULT1A1.
- 2 3,5-Diiodo-L-tyrosine + Hydrogen peroxide -> 2-Aminoacrylate + 2 H2O + L-Thyroxine in the cytosol. Iodide:hydrogen-peroxide oxidoreductase 4 (EC 1.11.1.8), encoded by TPO or TPO or TPO or TPO or TPO.
- Hydrogen peroxide + 2 H+ + 2 Iodide -> 2 H2O + Iodine in the cytosol. thyroid peroxidase (EC 1.11.1.8), encoded by TPO or TPO or TPO or TPO or TPO.
- Iodine + L-Tyrosine -> 3-Iodo-L-tyrosine + H+ + Iodide in the cytosol. Iodide:hydrogen-peroxide oxidoreductase (EC 1.11.1.8), encoded by TPO or TPO or TPO or TPO or TPO.

Genes: ADH6, ADH4, ADH1B, ADH1C, ADH7, ADH1A, ADH5, ADHFE1, COMT, ALDH3B1, ALDH3B2, ALDH3A1, ALDH1A3, HPD, DDC, MAOA, MAOB, AOC3, AOC1, AOC2, DCT, MOXD1, DBH, TYR, SULT1A2, SULT1A1, SULT1A3, FAH, DUOX1, DUOX2, HGD, TPO, GSTZ1, PNMT, COMTD1, ESD, TH, TYRP1, GOT1, TAT, GOT2

Subsystem: Tyrosine metabolism